One subsystem of modelGb7_bin9 (Angione-Lab/XTREAM-WP2-metabolic-modelling), a genome-scale metabolic model of an organism or community that the file does not name: 4 reactions and 5 genes.
The model file names no subsystems; reactions are grouped by the subsystem or pathway that their identifiers have in BiGG, VMH, KEGG or MetaCyc, so a group may be only a fragment of its pathway.

- Choline + NADP+ -> Betaine aldehyde + H+ + NADPH in the cytosol. CHOLD3, encoded by NODE_20558_length_4886_cov_44_333264.
- Betaine aldehyde + FAD + H2O -> FADH2 + Glycine betaine + H+ in the cytosol. BEF, encoded by NODE_104827_length_1840_cov_56_114846.
- Glycine + H+ + Lipoylprotein S2X -> S Aminomethyldihydrolipoylprotein CH6NS2X + CO2 in the cytosol. Glycine-cleavage complex (EC 1.4.4.2), encoded by NODE_6933_length_8697_cov_46_231196 or (NODE_2644_length_13956_cov_55_558521 and NODE_6933_length_8697_cov_46_231196) or (NODE_6244_length_9165_cov_53_480790 and NODE_6933_length_8697_cov_46_231196).
- 2-Oxobutanoate + CoA + NAD+ -> CO2 + NADH + Propanoyl-CoA in the cytosol. 2-Oxobutanoate dehydrogenase, cytosolic, encoded by NODE_2644_length_13956_cov_55_558521.

Subsystem: Glycine, serine and threonine metabolism